One subsystem of Leptolyngbya_sp.O-77 (paromita98/RECONSTRUCTION-OF-GENOME-SCALE-METABOLIC-MODEL), a genome-scale metabolic model of an organism or community that the file does not name: 3 reactions and 3 genes.

1. 2-deoxy-D-ribose-5-phosphate acetaldehyde-lyase (D-glyceraldehyde-3-phosphate-forming), EC 4.1.2.4
   deoxyribose-5-phosphate <=> Acetaldehyde + Glyceraldehyde3-phosphate  (cytosol)
   Genes: NZ_AP017367_1_1348843_1349511

2. acetaldehyde:NAD+ oxidoreductase (CoA-acetylating), EC 1.2.1.10
   NAD + CoA + Acetaldehyde <=> H+ + NADH + Acetyl-CoA  (cytosol)
   Genes: NZ_AP017367_1_4647429_4644823

3. butanal:NAD+ oxidoreductase (CoA-acylating), EC 1.2.1.57
   NAD + CoA + Butanal <=> H+ + NADH + Butyryl-CoA  (cytosol)
   Genes: NZ_AP017367_1_4647429_4644829

Genes: NZ_AP017367_1_4647429_4644823, NZ_AP017367_1_1348843_1349511, NZ_AP017367_1_4647429_4644829

Subsystem: 2-deoxy-D-ribose degradation I